One subsystem of created_PA14_for_model_polisher (Linelili/Creation_Pipeline), a genome-scale metabolic model of Pseudomonas aeruginosa UCBPP-PA14: 4 reactions and 4 genes.

1. 2-C-methyl-D-erythritol 4-phosphate cytidylyltransferase, EC 2.7.7.60
   CTP + 2-C-methyl-D-erythritol4-phosphate <-> PPi + 4--cytidine5-diphospho-2-C-methyl-D-erythritol  (cytosol)
   Genes: PA14_17340

2. 4-(cytidine 5'-diphospho)-2-C-methyl-D-erythritol kinase, EC 2.7.1.148
   ATP + 4--cytidine5-diphospho-2-C-methyl-D-erythritol <-> ADP + 2-phospho-4--cytidine5-diphospho-2-C-methyl-D-erythritol  (cytosol)
   Genes: PA14_61750

3. 2-C-methyl-D-erythritol 2,4-cyclodiphosphate synthase, EC 4.6.1.12
   2-phospho-4--cytidine5-diphospho-2-C-methyl-D-erythritol <-> CMP + 2-C-methyl-D-erythritol2-4-cyclodiphosphate  (cytosol)
   Genes: PA14_17420

4. 1-deoxy-D-xylulose 5-phosphate synthase, EC 2.2.1.7
   Pyruvate + H+ + Glyceraldehyde3-phosphate -> CO2 + 1-deoxy-D-xylulose5-phosphate  (cytosol)
   Genes: PA14_11550

Genes: PA14_17420, PA14_17340, PA14_11550, PA14_61750

Subsystem: Biosynthesis of steroids